Murein Recycling in Achromobacter
Subsystem of Fig3A_workspace (cristalzucsd/Achromobacter_xylosoxidans), a genome-scale metabolic model of Achromobacter. It holds 32 reactions and 25 genes.

reaction | equation | compartment | EC | gene rule | PMID
Murein D,D-endopeptidase (murein5px4p) (periplasm) | H2O + Two disacharide linked murein units, pentapeptide crosslinked tetrapeptide (A2pm->D-ala) (middle of chain) -> Two linked disacharide pentapeptide and tetrapeptide murein units (uncrosslinked, middle of chain) | periplasm | - | 222.273.peg.3216 or 222.273.peg.4818 or 222.273.peg.1430 or 222.273.peg.71 | -
Murein D,D-endopeptidase (murein4px4px4p) (periplasm) | H2O + Three disacharide linked murein units (tetrapeptide crosslinked tetrapeptide (A2pm->D-ala) & tetrapeptide corsslinked tetrapeptide (A2pm->D-ala)) (middle of chain) -> Three disacharide linked murein units (tetrapeptide crosslinked tetrapeptide (A2pm->D-ala), one uncrosslinked tetrapaptide) (middle of chain) | periplasm | - | 222.273.peg.3216 or 222.273.peg.4818 or 222.273.peg.1430 or 222.273.peg.71 | -
Murein lytic transglycosylase (murein4px4p4p) (periplasm) | Three disacharide linked murein units (tetrapeptide crosslinked tetrapeptide (A2pm->D-ala), one uncrosslinked tetrapaptide) (middle of chain) -> N-Acetyl-D-glucosamine(anhydrous)N-Acetylmuramyl-tetrapeptide + Two disacharide linked murein units, tetrapeptide corsslinked tetrapeptide (A2pm->D-ala) (middle of chain) | periplasm | - | 222.273.peg.796 or 222.273.peg.2683 or 222.273.peg.1576 or 222.273.peg.632 | -
GlcNAc-anhMurNAc tetrapeptide transport in via proton symport (periplasm) | H+ [periplasm] + N-Acetyl-D-glucosamine(anhydrous)N-Acetylmuramyl-tetrapeptide [periplasm] -> H+ [cytosol] + N-Acetyl-D-glucosamine(anhydrous)N-Acetylmuramyl-tetrapeptide [cytosol] | several | - | 222.273.peg.511 | -
N-Acetyl-D-glucosamine(anhydrous)N-Acetylmuramyl-tetrapeptide amidase | N-Acetyl-D-glucosamine(anhydrous)N-Acetylmuramyl-tetrapeptide + H2O -> L-alanine-D-glutamate-meso-2,6-diaminoheptanedioate-D-alanine + N-Acetyl-D-glucosamine(anhydrous)N-Acetylmuramic acid | cytosol | - | 222.273.peg.5475 | -
Tetrapeptide L,D-carboxypeptidase | L-alanine-D-glutamate-meso-2,6-diaminoheptanedioate-D-alanine + H2O -> D-Alanine + L-alanine-D-glutamate-meso-2,6-diaminoheptanedioate | cytosol | - | 222.273.peg.3291 | -
L-alanyl-gamma-D-glutamyl-meso-diaminopimelate hydrolase | H2O + L-alanine-D-glutamate-meso-2,6-diaminoheptanedioate -> Meso-2,6-Diaminoheptanedioate + L-alanine-D-glutamate | cytosol | - | 222.273.peg.2874 | -
UDP-N-acetylmuramate:L-alanyl-gamma-D-glutamyl-meso-diaminopimelate ligase | UDP-N-acetylmuramate + ATP + L-alanine-D-glutamate-meso-2,6-diaminoheptanedioate -> H+ + ADP + Phosphate + UDP-N-acetylmuramoyl-L-alanyl-D-gamma-glutamyl-meso-2,6-diaminopimelate | cytosol | - | 222.273.peg.663 | -
UDP-N-acetylmuramate:L-alanyl-gamma-D-glutamyl-meso-diaminopimelate-D-alanine ligase | UDP-N-acetylmuramate + ATP + L-alanine-D-glutamate-meso-2,6-diaminoheptanedioate-D-alanine -> H+ + ADP + Phosphate + UDP-N-acetylmuramoyl-L-alanyl-D-gamma-glutamyl-meso-2,6-diaminopimelate-D-alanine | cytosol | - | 222.273.peg.663 | -
UDP-N-acetylmuramoyl-L-alanyl-D-gamma-glutamyl-meso-2,6-diaminopimelate-D-alanine L,D-carboxypeptidase | UDP-N-acetylmuramoyl-L-alanyl-D-gamma-glutamyl-meso-2,6-diaminopimelate-D-alanine + H2O -> UDP-N-acetylmuramoyl-L-alanyl-D-gamma-glutamyl-meso-2,6-diaminopimelate + D-Alanine | cytosol | - | 222.273.peg.3291 | -
N-Acetyl-D-glucosamine(anhydrous)N-Acetylmuramyl beta -1,4-N-acetylglucosaminidase | N-Acetyl-D-glucosamine(anhydrous)N-Acetylmuramic acid + H2O -> N-Acetyl-D-glucosamine + 1,6-anhydrous-N-Acetylmuramate | cytosol | - | 222.273.peg.4622 | -
1,6-anhydrous-N-Acetylmuramate kinase | ATP + H2O + 1,6-anhydrous-N-Acetylmuramate -> H+ + N-acetylmuramate 6-phosphate + ADP | cytosol | - | 222.273.peg.710 | -
N-Acetyl-D-glucosamine(anhydrous)N-Acetylmuramyl-tetrapeptide L,D-carboxypeptidase | N-Acetyl-D-glucosamine(anhydrous)N-Acetylmuramyl-tetrapeptide + H2O -> N-Acetyl-D-glucosamine(anhydrous)N-Acetylmuramyl-tripeptide + D-Alanine | cytosol | - | 222.273.peg.3291 | -
N-Acetyl-D-glucosamine(anhydrous)N-Acetylmuramyl-tripeptide amidase | N-Acetyl-D-glucosamine(anhydrous)N-Acetylmuramyl-tripeptide + H2O -> N-Acetyl-D-glucosamine(anhydrous)N-Acetylmuramic acid + L-alanine-D-glutamate-meso-2,6-diaminoheptanedioate | cytosol | - | 222.273.peg.5475 | -
N-Acetyl-D-glucosamine(anhydrous)N-Acetylmuramyl-tripeptide beta -1,4-N-acetylglucosaminidase | N-Acetyl-D-glucosamine(anhydrous)N-Acetylmuramyl-tripeptide + H2O -> 1,6-anhydrous-N-Acetylmuramyl-tripeptide + N-Acetyl-D-glucosamine | cytosol | - | 222.273.peg.4622 | -
Anhydrous-N-Acetylmuramyl-tripeptide amidase | 1,6-anhydrous-N-Acetylmuramyl-tripeptide + H2O -> 1,6-anhydrous-N-Acetylmuramate + L-alanine-D-glutamate-meso-2,6-diaminoheptanedioate | cytosol | - | 222.273.peg.5475 | -
N-Acetyl-D-glucosamine(anhydrous)N-Acetylmuramyl-tetrapeptide beta -1,4-N-acetylglucosaminidase | N-Acetyl-D-glucosamine(anhydrous)N-Acetylmuramyl-tetrapeptide + H2O -> N-Acetyl-D-glucosamine + 1,6-anhydrous-N-Acetylmuramyl-tetrapeptide | cytosol | - | 222.273.peg.4622 | -
Anhydrous-N-Acetylmuramyl-tetrapeptide L,D-carboxypeptidase | 1,6-anhydrous-N-Acetylmuramyl-tetrapeptide + H2O -> 1,6-anhydrous-N-Acetylmuramyl-tripeptide + D-Alanine | cytosol | - | 222.273.peg.3291 | -
Anhydrous-N-Acetylmuramyl-tetrapeptide amidase | 1,6-anhydrous-N-Acetylmuramyl-tetrapeptide + H2O -> L-alanine-D-glutamate-meso-2,6-diaminoheptanedioate-D-alanine + 1,6-anhydrous-N-Acetylmuramate | cytosol | - | 222.273.peg.5475 | -
N-Acetyl-D-glucosamine(anhydrous)N-Acetylmuramyl-tetrapeptide amidase (periplasm) | H2O + N-Acetyl-D-glucosamine(anhydrous)N-Acetylmuramyl-tetrapeptide -> L-alanine-D-glutamate-meso-2,6-diaminoheptanedioate-D-alanine + N-Acetyl-D-glucosamine(anhydrous)N-Acetylmuramic acid | periplasm | - | 222.273.peg.1005 or 222.273.peg.1390 or 222.273.peg.5817 | -
Tetrapeptide L,D-carboxypeptidase (periplasm) | H2O + L-alanine-D-glutamate-meso-2,6-diaminoheptanedioate-D-alanine -> L-alanine-D-glutamate-meso-2,6-diaminoheptanedioate + D-Alanine | periplasm | - | 222.273.peg.1430 | -
Tripeptide (LalaDgluMdap) transport via ABC system (periplasm) | L-alanine-D-glutamate-meso-2,6-diaminoheptanedioate [periplasm] + ATP [cytosol] + H2O [cytosol] -> H+ [cytosol] + ADP [cytosol] + Phosphate [cytosol] + L-alanine-D-glutamate-meso-2,6-diaminoheptanedioate [cytosol] | several | - | (222.273.peg.2533 and 222.273.peg.2532) or (222.273.peg.4558) or (222.273.peg.2531 and 222.273.peg.3027 and 222.273.peg.2182) | -
GlcNAc-anhMurNAc transport in via proton symport (periplasm) | H+ [periplasm] + N-Acetyl-D-glucosamine(anhydrous)N-Acetylmuramic acid [periplasm] -> H+ [cytosol] + N-Acetyl-D-glucosamine(anhydrous)N-Acetylmuramic acid [cytosol] | several | - | 222.273.peg.511 | -
N-Acetyl-D-glucosamine(anhydrous)N-Acetylmuramyl-tetrapeptide L,D-carboxypeptidase (periplasmic) | H2O + N-Acetyl-D-glucosamine(anhydrous)N-Acetylmuramyl-tetrapeptide -> N-Acetyl-D-glucosamine(anhydrous)N-Acetylmuramyl-tripeptide + D-Alanine | periplasm | - | 222.273.peg.1430 | -
GlcNAc-anhMurNAc tripeptide transport in via proton symport (periplasm) | H+ [periplasm] + N-Acetyl-D-glucosamine(anhydrous)N-Acetylmuramyl-tripeptide [periplasm] -> H+ [cytosol] + N-Acetyl-D-glucosamine(anhydrous)N-Acetylmuramyl-tripeptide [cytosol] | several | - | 222.273.peg.511 | -
N-Acetyl-D-glucosamine(anhydrous)N-Acetylmuramyl-tripeptide amidase (periplasm) | H2O + N-Acetyl-D-glucosamine(anhydrous)N-Acetylmuramyl-tripeptide -> L-alanine-D-glutamate-meso-2,6-diaminoheptanedioate + N-Acetyl-D-glucosamine(anhydrous)N-Acetylmuramic acid | periplasm | - | 222.273.peg.1005 or 222.273.peg.1390 or 222.273.peg.5817 | -
Murein D,D-endopeptidase (murein4px4p) (periplasm) | H2O + Two disacharide linked murein units, tetrapeptide corsslinked tetrapeptide (A2pm->D-ala) (middle of chain) -> Two linked disacharide tetrapeptide murein units (uncrosslinked, middle of chain) | periplasm | - | 222.273.peg.1430 or 222.273.peg.3216 or 222.273.peg.4818 or 222.273.peg.711 | -
Murein lytic transglycosylase (murein4p4p) (periplasm) | Two linked disacharide tetrapeptide murein units (uncrosslinked, middle of chain) -> 2 N-Acetyl-D-glucosamine(anhydrous)N-Acetylmuramyl-tetrapeptide | periplasm | - | 222.273.peg.796 or 222.273.peg.2683 or 222.273.peg.1576 or 222.273.peg.632 | -
Murein D,D-endopeptidase (murein3px4p) (periplasm) | Two disacharide linked murein units, tripeptide crosslinked tetrapeptide (A2pm->D-ala) (middle of chain) + H2O -> Two linked disacharide tetrapeptide and tripeptide murein units (uncrosslinked, middle of chain) | periplasm | - | 222.273.peg.1430 or 222.273.peg.3216 or 222.273.peg.4818 or 222.273.peg.711 | -
Murein lytic transglycosylase (murein4p3p) (periplasm) | Two linked disacharide tetrapeptide and tripeptide murein units (uncrosslinked, middle of chain) -> N-Acetyl-D-glucosamine(anhydrous)N-Acetylmuramyl-tetrapeptide + N-Acetyl-D-glucosamine(anhydrous)N-Acetylmuramyl-tripeptide | periplasm | - | 222.273.peg.796 or 222.273.peg.2683 or 222.273.peg.1576 or 222.273.peg.632 | -
Murein L,D-endopeptidase (murein3px3p) (periplasm) | H2O + Two disacharide linked murein units, tripeptide crosslinked tripeptide (A2pm->A2pm) (middle of chain) -> Two linked disacharide tripeptide murein units (uncrosslinked, middle of chain) | periplasm | - | 222.273.peg.3216 or 222.273.peg.1430 | -
Murein lytic transglycosylase (murein3p3p) (periplasm) | Two linked disacharide tripeptide murein units (uncrosslinked, middle of chain) -> 2 N-Acetyl-D-glucosamine(anhydrous)N-Acetylmuramyl-tripeptide | periplasm | - | 222.273.peg.796 or 222.273.peg.2683 or 222.273.peg.1576 or 222.273.peg.632 | -

Genes: 222.273.peg.2874, 222.273.peg.5475, 222.273.peg.3291, 222.273.peg.2533, 222.273.peg.2532, 222.273.peg.4558, 222.273.peg.2531, 222.273.peg.3027, 222.273.peg.2182, 222.273.peg.511, 222.273.peg.1005, 222.273.peg.1390, 222.273.peg.5817, 222.273.peg.1430, 222.273.peg.710, 222.273.peg.4622, 222.273.peg.796, 222.273.peg.2683, 222.273.peg.1576, 222.273.peg.632, 222.273.peg.3216, 222.273.peg.4818, 222.273.peg.71, 222.273.peg.711, 222.273.peg.663